Glutamate metabolism in Bacillus cereus HuA2 4
Subsystem of AGORA2 Bacillus cereus HuA2 4, a genome-scale metabolic model of Bacillus cereus HuA2 4, version 2.01. It holds 16 reactions and 27 genes.

1. 1-pyrroline-5-carboxylate dehydrogenase, EC 1.5.1.12
   1-Pyrroline-5-carboxylate + 2 H2O + NAD+ → L-glutamate + H+ + NADH  (cytosol)
   Genes: IG7_RS01200

2. ATP:L-glutamate 1-phosphotransferase
   ATP + L-glutamate + H+ ⇌ ADP + L-Glutamyl 1-phosphate  (cytosol)
   Genes: WP_002016070.1 or IG7_RS24185

3. Glutamine Synthetase, EC 6.3.1.2
   ATP + L-glutamate + Ammonium → ADP + L-glutamine + H+ + phosphate  (cytosol)
   Genes: 1053203.3.3485_18.peg

4. L-Glutamine:D-glutamyl-peptide 5-glutamyltransferase
   D-Glutamyl-peptide + L-glutamine ⇌ 5-L-Glutamyl-D-glutamyl-peptide + Ammonium  (cytosol)
   Genes: WP_002014859.1 or IG7_RS18485

5. glutaminase, EC 1.4.1.13, 1.4.7.1, 3.5.1.2, 3.5.1.38, 4.3.3.6, 6.3.4.2, 6.3.5.2, 6.3.5.4, 6.3.5.5
   L-glutamine + H2O → L-glutamate + Ammonium  (cytosol)
   Genes: 1053203.3.353.peg

6. Glutamate Decarboxylase, EC 4.1.1.15
   L-glutamate + H+ → 4-Aminobutanoate + CO2  (cytosol)
   Genes: WP_002142966.1 or WP_002143970.1 or IG7_RS18480

7. 4-aminobutyrate transaminase, EC 2.6.1.19
   4-Aminobutanoate + 2-Oxoglutarate → L-glutamate + Succinic semialdehyde  (cytosol)
   Genes: IG7_RS01270 or IG7_RS11195

8. glutamate dehydrogenase (NAD), EC 1.4.1.4
   L-glutamate + H2O + NAD+ → 2-Oxoglutarate + H+ + NADH + Ammonium  (cytosol)
   Genes: 1053203.3.1216_6.peg or 1053203.3.1367_6.peg

9. D-alanine transaminase, EC 2.6.1.21
   2-Oxoglutarate + D-alanine ⇌ D-Glutamate + Pyruvate  (cytosol)
   Genes: (IG7_RS10410 or IG7_RS24665) or (WP_002129974.1 or WP_002141635.1)

10. D-Glutamate hydro-lyase (cyclizing)
   D-Glutamate ⇌ 5-Oxo-D-proline + H2O  (cytosol)
   Genes: IG7_RS20850 or WP_002034155.1

11. D-Glutamate(D-aspartate):oxygen oxidoreductase (deaminating)
   D-Glutamate + H2O + O2 → 2-Oxoglutarate + Hydrogen peroxide + Ammonium  (cytosol)
   Genes: WP_002142095.1

12. glutamate dehydrogenase (NADP), EC 1.4.1.4
   L-glutamate + H2O + NADP+ ⇌ 2-Oxoglutarate + H+ + NADPH + Ammonium  (cytosol)
   Genes: 1053203.3.1216_2.peg or 1053203.3.1367_2.peg

13. L-Glutamate:NADP+ oxidoreductase (transaminating), EC 1.4.1.13
   2 L-glutamate + NADP+ ⇌ 2-Oxoglutarate + L-glutamine + H+ + NADPH  (cytosol)
   Genes: unknown gene and (IG7_RS05505 or IG7_RS01970)

14. glutamate synthase (NADH2), EC 1.4.1.13
   2-Oxoglutarate + L-glutamine + H+ + NADH → 2 L-glutamate + NAD+  (cytosol)
   Genes: 1053203.3.384_1.peg

15. glutamate racemase, EC 5.1.1.3
   D-Glutamate ⇌ L-glutamate  (cytosol)
   Genes: 1053203.3.4346.peg

16. 1-pyrroline-5-carboxylate dehydrogenase, EC 1.5.1.12
   L-Glutamate 5-semialdehyde + H2O + NAD+ → L-glutamate + 2 H+ + NADH  (cytosol)
   Genes: IG7_RS01200